Valine, leucine and isoleucine biosynthesis in Staphylococcus aureus subsp. aureus Mu50
Subsystem of Staphylococcus_aureus_subsp._aureus_Mu50_SEED_model (yw595/SEED), a genome-scale metabolic model of Staphylococcus aureus subsp. aureus Mu50. It holds 9 reactions and 6 genes.
The model file names no subsystems; reactions are grouped by the subsystem or pathway that their identifiers have in BiGG, VMH, KEGG or MetaCyc, so a group may be only a fragment of its pathway.

reaction | equation | compartment | EC | gene rule | PMID
3-Carboxy-3-hydroxy-4-methylpentanoate 3-methyl-2-oxobutanoate-lyase | H2O + Acetyl-CoA + 3-Methyl-2-oxobutanoate => CoA + H+ + 2-Isopropylmalate | cytosol | 4.1.3.12 | peg.2057 | -
2-Isopropylmalate hydro-lyase | 2-Isopropylmalate <=> H2O + 2-Isopropylmaleate | cytosol | 4.2.1.33 | peg.2059 and peg.2060 | -
3-Isopropylmalate hydro-lyase | 3-Isopropylmalate <=> H2O + 2-Isopropylmaleate | cytosol | 4.2.1.33 | peg.2059 and peg.2060 | -
(S)-2-Aceto-2-hydroxybutanoate:NADP+ oxidoreductase (isomerizing) | 2-Aceto-2-hydroxybutanoate <=> (R)-3-Hydroxy-3-methyl-2-oxopentanoate | cytosol | 1.1.1.86 | peg.2056 | -
(R)-2,3-Dihydroxy-3-methylpentanoate:NADP+ oxidoreductase | NADP + 2,3-Dihydroxy-3-methylvalerate <=> NADPH + H+ + (R)-3-Hydroxy-3-methyl-2-oxopentanoate | cytosol | 1.1.1.86 | peg.2056 | -
(R)-2,3-Dihydroxy-3-methylbutanoate:NADP+ oxidoreductase | NADP + 2,3-Dihydroxy-isovalerate <=> NADPH + H+ + 2-Oxo-3-hydroxyisovalerate | cytosol | 1.1.1.86 | peg.2056 | -
(R)-2,3-Dihydroxy-3-methylpentanoate hydro-lyase | 2,3-Dihydroxy-3-methylvalerate => H2O + 3MOP | cytosol | 4.2.1.9 | peg.2053 | -
3-Isopropylmalate:NAD+ oxidoreductase | NAD + 3-Isopropylmalate <=> NADH + H+ + 2-isopropyl-3-oxosuccinate | cytosol | 1.1.1.85 | peg.2058 | -
2-Oxo-4-methyl-3-carboxypentanoate decarboxylation | H+ + 2-isopropyl-3-oxosuccinate => CO2 + 4MOP | cytosol | - | none (spontaneous) | -